One subsystem of AGORA2 Bacillus pseudomycoides Rock3 17, a genome-scale metabolic model of Bacillus pseudomycoides Rock3 17, version 2.01: 18 reactions and 7 genes.

reaction | equation | compartment | EC | gene rule | PMID
Hydrolysis of L-alanyl-L-aspartate | L-alanyl-L-aspartate + H2O <=> L-alanine + L-aspartate | cytosol | 3.4.11.23 | (Bacillus_pseudomycoides_Rock3_17__.RAST.CDS.134 or Bacillus_pseudomycoides_Rock3_17__.RAST.CDS.4866 or Bacillus_pseudomycoides_Rock3_17__.RAST.CDS.1424) or Bacillus_pseudomycoides_Rock3_17__.RAST.CDS.4420 or (Bacillus_pseudomycoides_Rock3_17__.RAST.CDS.3340 or Bacillus_pseudomycoides_Rock3_17__.RAST.CDS.3690) or Bacillus_pseudomycoides_Rock3_17__.RAST.CDS.2182 | -
Hydrolysis of L-alanyl-L-glutamine | L-alanyl-L-glutamine + H2O <=> L-alanine + L-glutamine | cytosol | 3.4.11.23 | (Bacillus_pseudomycoides_Rock3_17__.RAST.CDS.134 or Bacillus_pseudomycoides_Rock3_17__.RAST.CDS.4866 or Bacillus_pseudomycoides_Rock3_17__.RAST.CDS.1424) or Bacillus_pseudomycoides_Rock3_17__.RAST.CDS.4420 or (Bacillus_pseudomycoides_Rock3_17__.RAST.CDS.3690 or Bacillus_pseudomycoides_Rock3_17__.RAST.CDS.3340) or Bacillus_pseudomycoides_Rock3_17__.RAST.CDS.2182 | -
Hydrolysis of L-alanyl-L-glutamate | L-alanyl-L-glutamate + H2O <=> L-alanine + L-glutamate | cytosol | 3.4.11.23 | (Bacillus_pseudomycoides_Rock3_17__.RAST.CDS.4866 or Bacillus_pseudomycoides_Rock3_17__.RAST.CDS.134 or Bacillus_pseudomycoides_Rock3_17__.RAST.CDS.1424) or Bacillus_pseudomycoides_Rock3_17__.RAST.CDS.4420 or (Bacillus_pseudomycoides_Rock3_17__.RAST.CDS.3340 or Bacillus_pseudomycoides_Rock3_17__.RAST.CDS.3690) or Bacillus_pseudomycoides_Rock3_17__.RAST.CDS.2182 | -
Hydrolysis of L-alanylglycine | L-alanylglycine + H2O <=> L-alanine + Glycine | cytosol | 3.4.11.23 | (Bacillus_pseudomycoides_Rock3_17__.RAST.CDS.1424 or Bacillus_pseudomycoides_Rock3_17__.RAST.CDS.134 or Bacillus_pseudomycoides_Rock3_17__.RAST.CDS.4866) or Bacillus_pseudomycoides_Rock3_17__.RAST.CDS.4420 or (Bacillus_pseudomycoides_Rock3_17__.RAST.CDS.3690 or Bacillus_pseudomycoides_Rock3_17__.RAST.CDS.3340) or Bacillus_pseudomycoides_Rock3_17__.RAST.CDS.2182 | -
Hydrolysis of L-alanyl-L-histidine | L-alanyl-L-histidine + H2O <=> L-alanine + L-histidine | cytosol | 3.4.11.23 | (Bacillus_pseudomycoides_Rock3_17__.RAST.CDS.134 or Bacillus_pseudomycoides_Rock3_17__.RAST.CDS.4866 or Bacillus_pseudomycoides_Rock3_17__.RAST.CDS.1424) or Bacillus_pseudomycoides_Rock3_17__.RAST.CDS.4420 or (Bacillus_pseudomycoides_Rock3_17__.RAST.CDS.3340 or Bacillus_pseudomycoides_Rock3_17__.RAST.CDS.3690) or Bacillus_pseudomycoides_Rock3_17__.RAST.CDS.2182 | -
Hydrolysis of L-alanyl-L-leucine | L-alanyl-L-leucine + H2O <=> L-alanine + L-leucine | cytosol | 3.4.11.23 | (Bacillus_pseudomycoides_Rock3_17__.RAST.CDS.134 or Bacillus_pseudomycoides_Rock3_17__.RAST.CDS.4866 or Bacillus_pseudomycoides_Rock3_17__.RAST.CDS.1424) or Bacillus_pseudomycoides_Rock3_17__.RAST.CDS.4420 or (Bacillus_pseudomycoides_Rock3_17__.RAST.CDS.3690 or Bacillus_pseudomycoides_Rock3_17__.RAST.CDS.3340) or Bacillus_pseudomycoides_Rock3_17__.RAST.CDS.2182 | -
Hydrolysis of L-alanyl-L-threonine | L-alanyl-L-threonine + H2O <=> L-alanine + L-threonine | cytosol | 3.4.11.23 | (Bacillus_pseudomycoides_Rock3_17__.RAST.CDS.1424 or Bacillus_pseudomycoides_Rock3_17__.RAST.CDS.134 or Bacillus_pseudomycoides_Rock3_17__.RAST.CDS.4866) or Bacillus_pseudomycoides_Rock3_17__.RAST.CDS.4420 or (Bacillus_pseudomycoides_Rock3_17__.RAST.CDS.3690 or Bacillus_pseudomycoides_Rock3_17__.RAST.CDS.3340) or Bacillus_pseudomycoides_Rock3_17__.RAST.CDS.2182 | -
Hydrolysis of L-methionyl-L-alanine | H2O + L-methionyl-L-alanine <=> L-alanine + L-methionine | cytosol | 3.4.11.23 | (Bacillus_pseudomycoides_Rock3_17__.RAST.CDS.1424 or Bacillus_pseudomycoides_Rock3_17__.RAST.CDS.4866 or Bacillus_pseudomycoides_Rock3_17__.RAST.CDS.134) or Bacillus_pseudomycoides_Rock3_17__.RAST.CDS.4420 or (Bacillus_pseudomycoides_Rock3_17__.RAST.CDS.3690 or Bacillus_pseudomycoides_Rock3_17__.RAST.CDS.3340) or Bacillus_pseudomycoides_Rock3_17__.RAST.CDS.2182 | -
Hydrolysis of Glycyl-L-methionine | Glycyl-L-methionine + H2O <=> Glycine + L-methionine | cytosol | 3.4.11.23 | (Bacillus_pseudomycoides_Rock3_17__.RAST.CDS.1424 or Bacillus_pseudomycoides_Rock3_17__.RAST.CDS.4866 or Bacillus_pseudomycoides_Rock3_17__.RAST.CDS.134) or Bacillus_pseudomycoides_Rock3_17__.RAST.CDS.4420 or (Bacillus_pseudomycoides_Rock3_17__.RAST.CDS.3340 or Bacillus_pseudomycoides_Rock3_17__.RAST.CDS.3690) or Bacillus_pseudomycoides_Rock3_17__.RAST.CDS.2182 | -
Hydrolysis of Glycyl-L-asparagine | Glycyl-L-asparagine + H2O <=> L-asparagine + Glycine | cytosol | 3.4.11.23 | (Bacillus_pseudomycoides_Rock3_17__.RAST.CDS.1424 or Bacillus_pseudomycoides_Rock3_17__.RAST.CDS.4866 or Bacillus_pseudomycoides_Rock3_17__.RAST.CDS.134) or Bacillus_pseudomycoides_Rock3_17__.RAST.CDS.4420 or (Bacillus_pseudomycoides_Rock3_17__.RAST.CDS.3340 or Bacillus_pseudomycoides_Rock3_17__.RAST.CDS.3690) or Bacillus_pseudomycoides_Rock3_17__.RAST.CDS.2182 | -
Hydrolysis of Glycyl-L-aspartate | Glycyl-L-aspartate + H2O <=> L-aspartate + Glycine | cytosol | 3.4.11.23 | (Bacillus_pseudomycoides_Rock3_17__.RAST.CDS.134 or Bacillus_pseudomycoides_Rock3_17__.RAST.CDS.4866 or Bacillus_pseudomycoides_Rock3_17__.RAST.CDS.1424) or Bacillus_pseudomycoides_Rock3_17__.RAST.CDS.4420 or (Bacillus_pseudomycoides_Rock3_17__.RAST.CDS.3690 or Bacillus_pseudomycoides_Rock3_17__.RAST.CDS.3340) or Bacillus_pseudomycoides_Rock3_17__.RAST.CDS.2182 | -
Hydrolysis of Glycyl-L-glutamine | Glycyl-L-glutamine + H2O <=> L-glutamine + Glycine | cytosol | 3.4.11.23 | (Bacillus_pseudomycoides_Rock3_17__.RAST.CDS.1424 or Bacillus_pseudomycoides_Rock3_17__.RAST.CDS.134 or Bacillus_pseudomycoides_Rock3_17__.RAST.CDS.4866) or Bacillus_pseudomycoides_Rock3_17__.RAST.CDS.4420 or (Bacillus_pseudomycoides_Rock3_17__.RAST.CDS.3690 or Bacillus_pseudomycoides_Rock3_17__.RAST.CDS.3340) or Bacillus_pseudomycoides_Rock3_17__.RAST.CDS.2182 | -
Hydrolysis of Glycyl-L-glutamate | Glycyl-L-glutamate + H2O <=> L-glutamate + Glycine | cytosol | 3.4.11.23 | (Bacillus_pseudomycoides_Rock3_17__.RAST.CDS.1424 or Bacillus_pseudomycoides_Rock3_17__.RAST.CDS.134 or Bacillus_pseudomycoides_Rock3_17__.RAST.CDS.4866) or Bacillus_pseudomycoides_Rock3_17__.RAST.CDS.4420 or (Bacillus_pseudomycoides_Rock3_17__.RAST.CDS.3690 or Bacillus_pseudomycoides_Rock3_17__.RAST.CDS.3340) or Bacillus_pseudomycoides_Rock3_17__.RAST.CDS.2182 | -
Hydrolysis of Glycylleucine | Glycylleucine + H2O <=> Glycine + L-leucine | cytosol | 3.4.11.2 | (Bacillus_pseudomycoides_Rock3_17__.RAST.CDS.4866 or Bacillus_pseudomycoides_Rock3_17__.RAST.CDS.134 or Bacillus_pseudomycoides_Rock3_17__.RAST.CDS.1424) or Bacillus_pseudomycoides_Rock3_17__.RAST.CDS.4420 or (Bacillus_pseudomycoides_Rock3_17__.RAST.CDS.3690 or Bacillus_pseudomycoides_Rock3_17__.RAST.CDS.3340) or Bacillus_pseudomycoides_Rock3_17__.RAST.CDS.2182 | -
Hydrolysis of Glycylphenylalanine | Glycylphenylalanine + H2O <=> Glycine + L-phenylalanine | cytosol | 3.4.11.2 | (Bacillus_pseudomycoides_Rock3_17__.RAST.CDS.1424 or Bacillus_pseudomycoides_Rock3_17__.RAST.CDS.134 or Bacillus_pseudomycoides_Rock3_17__.RAST.CDS.4866) or Bacillus_pseudomycoides_Rock3_17__.RAST.CDS.4420 or (Bacillus_pseudomycoides_Rock3_17__.RAST.CDS.3340 or Bacillus_pseudomycoides_Rock3_17__.RAST.CDS.3690) or Bacillus_pseudomycoides_Rock3_17__.RAST.CDS.2182 | -
Hydrolysis of Prolylglycine | Glycylproline + H2O <=> Glycine + L-proline | cytosol | 3.4.13.18 | (Bacillus_pseudomycoides_Rock3_17__.RAST.CDS.134 or Bacillus_pseudomycoides_Rock3_17__.RAST.CDS.4866 or Bacillus_pseudomycoides_Rock3_17__.RAST.CDS.1424) or Bacillus_pseudomycoides_Rock3_17__.RAST.CDS.4420 or (Bacillus_pseudomycoides_Rock3_17__.RAST.CDS.3340 or Bacillus_pseudomycoides_Rock3_17__.RAST.CDS.3690) or Bacillus_pseudomycoides_Rock3_17__.RAST.CDS.2182 | -
Hydrolysis of Glycyl-L-tyrosine | Glycyl-L-tyrosine + H2O <=> Glycine + L-tyrosine | cytosol | 3.4.11.23 | (Bacillus_pseudomycoides_Rock3_17__.RAST.CDS.1424 or Bacillus_pseudomycoides_Rock3_17__.RAST.CDS.4866 or Bacillus_pseudomycoides_Rock3_17__.RAST.CDS.134) or Bacillus_pseudomycoides_Rock3_17__.RAST.CDS.4420 or (Bacillus_pseudomycoides_Rock3_17__.RAST.CDS.3340 or Bacillus_pseudomycoides_Rock3_17__.RAST.CDS.3690) or Bacillus_pseudomycoides_Rock3_17__.RAST.CDS.2182 | -
Gly-Cys aminopeptidase | Gly-Cys + H2O => L-cysteine + Glycine | cytosol | - | (Bacillus_pseudomycoides_Rock3_17__.RAST.CDS.1424 or Bacillus_pseudomycoides_Rock3_17__.RAST.CDS.4866 or Bacillus_pseudomycoides_Rock3_17__.RAST.CDS.134) or Bacillus_pseudomycoides_Rock3_17__.RAST.CDS.4420 or (Bacillus_pseudomycoides_Rock3_17__.RAST.CDS.3690 or Bacillus_pseudomycoides_Rock3_17__.RAST.CDS.3340) or Bacillus_pseudomycoides_Rock3_17__.RAST.CDS.2182 | -

Subsystem: Peptide metabolism